Carnitine shuttle (endoplasmic reticular) in Homo sapiens
Subsystem of model_modified (SysBioChalmers/EnzymeConstrained_humanModels), a genome-scale metabolic model of Homo sapiens. It holds 131 reactions and 6 genes.

reaction | equation | compartment | EC | gene rule | PMID
HMR_2780 | CoA + O-acetylcarnitine <=> acetyl-CoA + L-carnitine | endoplasmic reticulum | 2.3.1.7 | CRAT | 14598172, 2351134, 6361812, 8132483
HMR_2778 | L-carnitine [cytosol] + O-acetylcarnitine [endoplasmic reticulum] <=> L-carnitine [endoplasmic reticulum] + O-acetylcarnitine [cytosol] | several | - | SLC22A5 | 14598172, 18406340, 6361812, 8132483, 1735445, 1988962, 2351134, 2355017, 7892212
HMR_2783 | L-carnitine [cytosol] + malonyl-carnitin [endoplasmic reticulum] <=> L-carnitine [endoplasmic reticulum] + malonyl-carnitin [cytosol] | several | - | SLC25A20 or SLC25A29 | 14598172, 18406340, 6361812, 8132483, 1735445, 1988962, 2351134, 2355017, 7892212
HMR_2785 | CoA + malonyl-carnitin <=> L-carnitine + malonyl-CoA | endoplasmic reticulum | 2.3.1.7 | CRAT | 1735445, 1988962, 2355017, 6361812, 7892212
HMR_2787 | dodecanoylcarnitine [endoplasmic reticulum] + L-carnitine [cytosol] <=> dodecanoylcarnitine [cytosol] + L-carnitine [endoplasmic reticulum] | several | - | SLC22A5 | -
HMR_2788 | CoA + dodecanoylcarnitine <=> lauroyl-CoA + L-carnitine | endoplasmic reticulum | 2.3.1.7 | CRAT | -
HMR_2789 | L-carnitine [cytosol] + tridecanoylcarnitine [endoplasmic reticulum] <=> L-carnitine [endoplasmic reticulum] + tridecanoylcarnitine [cytosol] | several | - | SLC22A5 | -
HMR_2790 | CoA + tridecanoylcarnitine <=> L-carnitine + tridecanoyl-CoA | endoplasmic reticulum | 2.3.1.7 | CRAT | -
HMR_2791 | L-carnitine [cytosol] + tetradecanoylcarnitine [endoplasmic reticulum] <=> L-carnitine [endoplasmic reticulum] + tetradecanoylcarnitine [cytosol] | several | - | SLC22A5 | -
HMR_2792 | CoA + tetradecanoylcarnitine <=> L-carnitine + myristoyl-CoA | endoplasmic reticulum | 2.3.1.7 | CRAT | -
HMR_2793 | L-carnitine [cytosol] + tetradecenoylcarnitine(5) [endoplasmic reticulum] <=> L-carnitine [endoplasmic reticulum] + tetradecenoylcarnitine(5) [cytosol] | several | - | SLC22A5 | -
HMR_2794 | (9E)-tetradecenoyl-CoA + L-carnitine <=> CoA + tetradecenoylcarnitine(5) | endoplasmic reticulum | 2.3.1.7 | CRAT | -
HMR_2795 | L-carnitine [cytosol] + tetradecenoylcarnitine(7) [endoplasmic reticulum] <=> L-carnitine [endoplasmic reticulum] + tetradecenoylcarnitine(7) [cytosol] | several | - | SLC22A5 | -
HMR_2796 | (7Z)-tetradecenoyl-CoA + L-carnitine <=> CoA + tetradecenoylcarnitine(7) | endoplasmic reticulum | 2.3.1.7 | CRAT | -
HMR_2797 | L-carnitine [cytosol] + tetradecenoylcarnitine(9) [endoplasmic reticulum] <=> L-carnitine [endoplasmic reticulum] + tetradecenoylcarnitine(9) [cytosol] | several | - | SLC22A5 | -
HMR_2798 | 5-tetradecenoyl-CoA + L-carnitine <=> CoA + tetradecenoylcarnitine(9) | endoplasmic reticulum | 2.3.1.7 | CRAT | -
HMR_2799 | L-carnitine [cytosol] + pentadecanoylcarnitine [endoplasmic reticulum] <=> L-carnitine [endoplasmic reticulum] + pentadecanoylcarnitine [cytosol] | several | - | SLC22A5 | -
HMR_2800 | CoA + pentadecanoylcarnitine <=> L-carnitine + pentadecanoyl-CoA | endoplasmic reticulum | 2.3.1.7 | CRAT | -
HMR_2801 | L-carnitine [cytosol] + L-palmitoylcarnitine [endoplasmic reticulum] <=> L-carnitine [endoplasmic reticulum] + L-palmitoylcarnitine [cytosol] | several | - | SLC22A5 | 14598172, 18406340, 6361812, 8132483, 1735445, 1988962, 2351134, 2355017, 7892212, 9399886
HMR_2803 | CoA + L-palmitoylcarnitine <=> L-carnitine + palmitoyl-CoA | endoplasmic reticulum | 2.3.1.7 | CRAT | 1735445, 1988962, 2355017, 6361812, 7892212, 7711730
HMR_2805 | hexadecenoylcarnitine(9) [endoplasmic reticulum] + L-carnitine [cytosol] <=> hexadecenoylcarnitine(9) [cytosol] + L-carnitine [endoplasmic reticulum] | several | - | SLC22A5 | -
HMR_2806 | 7-hexadecenoyl-CoA + L-carnitine <=> CoA + hexadecenoylcarnitine(9) | endoplasmic reticulum | 2.3.1.7 | CRAT | -
HMR_2807 | L-carnitine [cytosol] + palmitoleoyl-carnitine [endoplasmic reticulum] <=> L-carnitine [endoplasmic reticulum] + palmitoleoyl-carnitine [cytosol] | several | - | SLC22A5 | 14598172, 18406340, 6361812, 8132483, 1735445, 1988962, 2351134, 2355017, 7892212
HMR_2809 | CoA + palmitoleoyl-carnitine <=> L-carnitine + palmitoleoyl-CoA | endoplasmic reticulum | 2.3.1.7 | CRAT | 1735445, 1988962, 2355017, 6361812, 7892212
HMR_2811 | heptadecanoylcarnitine [endoplasmic reticulum] + L-carnitine [cytosol] <=> heptadecanoylcarnitine [cytosol] + L-carnitine [endoplasmic reticulum] | several | - | SLC22A5 | -
HMR_2812 | CoA + heptadecanoylcarnitine <=> heptadecanoyl-CoA + L-carnitine | endoplasmic reticulum | 2.3.1.7 | CRAT | -
HMR_2813 | heptadecenoylcarnitine(7) [endoplasmic reticulum] + L-carnitine [cytosol] <=> heptadecenoylcarnitine(7) [cytosol] + L-carnitine [endoplasmic reticulum] | several | - | SLC22A5 | -
HMR_2814 | (10Z)-heptadecenoyl-CoA + L-carnitine <=> CoA + heptadecenoylcarnitine(7) | endoplasmic reticulum | 2.3.1.7 | CRAT | -
HMR_2815 | heptadecenoylcarnitine(8) [endoplasmic reticulum] + L-carnitine [cytosol] <=> heptadecenoylcarnitine(8) [cytosol] + L-carnitine [endoplasmic reticulum] | several | - | SLC22A5 | -
HMR_2816 | 9-heptadecenoyl-CoA + L-carnitine <=> CoA + heptadecenoylcarnitine(8) | endoplasmic reticulum | 2.3.1.7 | CRAT | -
HMR_2817: HMR 2817 | L-carnitine [cytosol] + stearoylcarnitine [endoplasmic reticulum] <=> L-carnitine [endoplasmic reticulum] + stearoylcarnitine [cytosol] | several | - | SLC22A5 | -
HMR_2819: Carnitine O-Acetyltransferase | CoA + stearoylcarnitine <=> L-carnitine + stearoyl-CoA | endoplasmic reticulum | 2.3.1.7 | CRAT | -
HMR_2821: HMR 2821 | L-carnitine [cytosol] + octadecenoylcarnitine(5) [endoplasmic reticulum] <=> L-carnitine [endoplasmic reticulum] + octadecenoylcarnitine(5) [cytosol] | several | - | SLC22A5 | -
HMR_2822 | (13Z)-octadecenoyl-CoA + L-carnitine <=> CoA + octadecenoylcarnitine(5) | endoplasmic reticulum | 2.3.1.7 | CRAT | -
HMR_2823 | L-carnitine [cytosol] + octadecenoylcarnitine(7) [endoplasmic reticulum] <=> L-carnitine [endoplasmic reticulum] + octadecenoylcarnitine(7) [cytosol] | several | - | SLC22A5 | -
HMR_2824 | CoA + octadecenoylcarnitine(7) <=> cis-vaccenoyl-CoA + L-carnitine | endoplasmic reticulum | 2.3.1.7 | CRAT | -
HMR_2825 | L-carnitine [endoplasmic reticulum] + L-oleoylcarnitine [cytosol] => L-carnitine [cytosol] + L-oleoylcarnitine [endoplasmic reticulum] | several | - | SLC22A5 | 14598172, 18406340, 6361812, 8132483, 1735445, 1988962, 2351134, 2355017, 7892212
HMR_2831 | L-carnitine [cytosol] + octadecenoylcarnitine(11) [endoplasmic reticulum] <=> L-carnitine [endoplasmic reticulum] + octadecenoylcarnitine(11) [cytosol] | several | - | SLC22A5 | -
HMR_2827: Carnitine O-Acetyltransferase | CoA + L-oleoylcarnitine <=> L-carnitine + oleoyl-CoA | endoplasmic reticulum | 2.3.1.7 | CRAT | 1735445, 1988962, 2355017, 6361812, 7892212
HMR_2829 | (9E)-octadecenoylcarnitine [cytosol] + L-carnitine [endoplasmic reticulum] => (9E)-octadecenoylcarnitine [endoplasmic reticulum] + L-carnitine [cytosol] | several | - | SLC22A5 | -
HMR_2830 | (9E)-octadecenoylcarnitine + CoA => (9E)-octadecenoyl-CoA + L-carnitine | endoplasmic reticulum | 2.3.1.7 | CRAT | -
HMR_2832 | (7Z)-octadecenoyl-CoA + L-carnitine <=> CoA + octadecenoylcarnitine(11) | endoplasmic reticulum | 2.3.1.7 | CRAT | -
HMR_2833 | (6Z,9Z)-octadecadienoylcarnitine [cytosol] + L-carnitine [endoplasmic reticulum] => (6Z,9Z)-octadecadienoylcarnitine [endoplasmic reticulum] + L-carnitine [cytosol] | several | - | SLC22A5 | -
HMR_2834 | (6Z,9Z)-octadecadienoylcarnitine + CoA => (6Z,9Z)-octadecadienoyl-CoA + L-carnitine | endoplasmic reticulum | 2.3.1.7 | CRAT | -
HMR_2835 | L-carnitine [cytosol] + nonadecanoylcarnitine [endoplasmic reticulum] <=> L-carnitine [endoplasmic reticulum] + nonadecanoylcarnitine [cytosol] | several | - | SLC22A5 | -
HMR_2836 | CoA + nonadecanoylcarnitine <=> L-carnitine + nonadecanoyl-CoA | endoplasmic reticulum | 2.3.1.7 | CRAT | -
HMR_2837 | eicosanoylcarnitine [endoplasmic reticulum] + L-carnitine [cytosol] <=> eicosanoylcarnitine [cytosol] + L-carnitine [endoplasmic reticulum] | several | - | SLC22A5 | -
HMR_2838 | CoA + eicosanoylcarnitine <=> eicosanoyl-CoA + L-carnitine | endoplasmic reticulum | 2.3.1.7 | CRAT | -
HMR_2839 | eicosenoylcarnitine(9) [endoplasmic reticulum] + L-carnitine [cytosol] <=> eicosenoylcarnitine(9) [cytosol] + L-carnitine [endoplasmic reticulum] | several | - | SLC22A5 | -
HMR_2840 | (11Z)-eicosenoyl-CoA + L-carnitine <=> CoA + eicosenoylcarnitine(9) | endoplasmic reticulum | 2.3.1.7 | CRAT | -
HMR_2841 | eicosenoylcarnitine(11) [endoplasmic reticulum] + L-carnitine [cytosol] <=> eicosenoylcarnitine(11) [cytosol] + L-carnitine [endoplasmic reticulum] | several | - | SLC22A5 | -
HMR_2842 | 9-eicosenoyl-CoA + L-carnitine <=> CoA + eicosenoylcarnitine(11) | endoplasmic reticulum | 2.3.1.7 | CRAT | -
HMR_2843 | eicosenoylcarnitine(7) [endoplasmic reticulum] + L-carnitine [cytosol] <=> eicosenoylcarnitine(7) [cytosol] + L-carnitine [endoplasmic reticulum] | several | - | SLC22A5 | -
HMR_2844 | (13Z)-eicosenoyl-CoA + L-carnitine <=> CoA + eicosenoylcarnitine(7) | endoplasmic reticulum | 2.3.1.7 | CRAT | -
HMR_2845 | (8Z,11Z)-eicosadienoylcarnitine [cytosol] + L-carnitine [endoplasmic reticulum] <=> (8Z,11Z)-eicosadienoylcarnitine [endoplasmic reticulum] + L-carnitine [cytosol] | several | - | SLC22A5 | -
HMR_2846 | (8Z,11Z)-eicosadienoyl-CoA + L-carnitine <=> (8Z,11Z)-eicosadienoylcarnitine + CoA | endoplasmic reticulum | 2.3.1.7 | CRAT | -
HMR_2847 | (5Z,8Z,11Z)-eicosatrienoylcarnitine [cytosol] + L-carnitine [endoplasmic reticulum] <=> (5Z,8Z,11Z)-eicosatrienoylcarnitine [endoplasmic reticulum] + L-carnitine [cytosol] | several | - | SLC22A5 | -
HMR_2848 | (5Z,8Z,11Z)-eicosatrienoyl-CoA + L-carnitine <=> (5Z,8Z,11Z)-eicosatrienoylcarnitine + CoA | endoplasmic reticulum | 2.3.1.7 | CRAT | -
HMR_2849 | heneicosanoylcarnitine [endoplasmic reticulum] + L-carnitine [cytosol] <=> heneicosanoylcarnitine [cytosol] + L-carnitine [endoplasmic reticulum] | several | - | SLC22A5 | -
HMR_2850 | CoA + heneicosanoylcarnitine <=> heneicosanoyl-CoA + L-carnitine | endoplasmic reticulum | 2.3.1.7 | CRAT | -
HMR_2851: HMR 2851 | docosanoylcarnitine [endoplasmic reticulum] + L-carnitine [cytosol] <=> docosanoylcarnitine [cytosol] + L-carnitine [endoplasmic reticulum] | several | - | SLC22A5 | -
HMR_2852: Carnitine O-Acetyltransferase | CoA + docosanoylcarnitine <=> docosanoyl-CoA + L-carnitine | endoplasmic reticulum | 2.3.1.7 | CRAT | -
HMR_2853 | docosenoylcarnitine [endoplasmic reticulum] + L-carnitine [cytosol] <=> docosenoylcarnitine [cytosol] + L-carnitine [endoplasmic reticulum] | several | - | SLC22A5 | -
HMR_2854 | (13Z)-docosenoyl-CoA + L-carnitine <=> CoA + docosenoylcarnitine | endoplasmic reticulum | 2.3.1.7 | CRAT | -
HMR_2855 | docosenoylcarnitine(11) [endoplasmic reticulum] + L-carnitine [cytosol] <=> docosenoylcarnitine(11) [cytosol] + L-carnitine [endoplasmic reticulum] | several | - | SLC22A5 | -
HMR_2856 | (11Z)-docosenoyl-CoA + L-carnitine <=> CoA + docosenoylcarnitine(11) | endoplasmic reticulum | 2.3.1.7 | CRAT | -
HMR_2857: HMR 2857 | L-carnitine [cytosol] + octadecatrienoylcarnitine [endoplasmic reticulum] <=> L-carnitine [endoplasmic reticulum] + octadecatrienoylcarnitine [cytosol] | several | - | SLC22A5 | -
HMR_2859: Carnitine O-Acetyltransferase | CoA + octadecatrienoylcarnitine <=> L-carnitine + linolenoyl-CoA | endoplasmic reticulum | 2.3.1.7 | CRAT | -
HMR_2861: HMR 2861 | (6Z,9Z,12Z,15Z)-octadecatetraenoylcarnitine [cytosol] + L-carnitine [endoplasmic reticulum] <=> (6Z,9Z,12Z,15Z)-octadecatetraenoylcarnitine [endoplasmic reticulum] + L-carnitine [cytosol] | several | - | SLC22A5 | -
HMR_2862: Carnitine O-Acetyltransferase | (6Z,9Z,12Z,15Z)-octadecatetraenoyl-CoA + L-carnitine <=> (6Z,9Z,12Z,15Z)-octadecatetraenoylcarnitine + CoA | endoplasmic reticulum | 2.3.1.7 | CRAT | -
HMR_2863 | (8Z,11Z,14Z,17Z)-eicosatetraenoylcarnitine [cytosol] + L-carnitine [endoplasmic reticulum] <=> (8Z,11Z,14Z,17Z)-eicosatetraenoylcarnitine [endoplasmic reticulum] + L-carnitine [cytosol] | several | - | SLC22A5 | -
HMR_2864 | (8Z,11Z,14Z,17Z)-eicosatetraenoyl-CoA + L-carnitine <=> (8Z,11Z,14Z,17Z)-eicosatetraenoylcarnitine + CoA | endoplasmic reticulum | 2.3.1.7 | CRAT | -
HMR_2865: HMR 2865 | (5Z,8Z,11Z,14Z,17Z)-eicosapentaenoylcarnitine [cytosol] + L-carnitine [endoplasmic reticulum] <=> (5Z,8Z,11Z,14Z,17Z)-eicosapentaenoylcarnitine [endoplasmic reticulum] + L-carnitine [cytosol] | several | - | SLC22A5 | -
HMR_2866: Carnitine O-Acetyltransferase | (5Z,8Z,11Z,14Z,17Z)-eicosapentaenoyl-CoA + L-carnitine <=> (5Z,8Z,11Z,14Z,17Z)-eicosapentaenoylcarnitine + CoA | endoplasmic reticulum | 2.3.1.7 | CRAT | -
HMR_2867 | (7Z,10Z,13Z,16Z,19Z)-docosapentaenoylcarnitine [cytosol] + L-carnitine [endoplasmic reticulum] <=> (7Z,10Z,13Z,16Z,19Z)-docosapentaenoylcarnitine [endoplasmic reticulum] + L-carnitine [cytosol] | several | - | SLC22A5 | -
HMR_2868 | (7Z,10Z,13Z,16Z,19Z)-docosapentaenoyl-CoA + L-carnitine <=> (7Z,10Z,13Z,16Z,19Z)-docosapentaenoylcarnitine + CoA | endoplasmic reticulum | 2.3.1.7 | CRAT | -
HMR_2869 | docosahexaenoylcarnitine [endoplasmic reticulum] + L-carnitine [cytosol] <=> docosahexaenoylcarnitine [cytosol] + L-carnitine [endoplasmic reticulum] | several | - | SLC22A5 | -
HMR_2870 | (4Z,7Z,10Z,13Z,16Z,19Z)-docosahexaenoyl-CoA + L-carnitine <=> CoA + docosahexaenoylcarnitine | endoplasmic reticulum | 2.3.1.7 | CRAT | -
HMR_2871 | (11Z,14Z,17Z)-eicosatrienoylcarnitine [cytosol] + L-carnitine [endoplasmic reticulum] <=> (11Z,14Z,17Z)-eicosatrienoylcarnitine [endoplasmic reticulum] + L-carnitine [cytosol] | several | - | SLC22A5 | -
HMR_2872 | (11Z,14Z,17Z)-eicosatrienoyl-CoA + L-carnitine <=> (11Z,14Z,17Z)-eicosatrienoylcarnitine + CoA | endoplasmic reticulum | 2.3.1.7 | CRAT | -
HMR_2873 | 13,16,19-docosatrienoylcarnitine [cytosol] + L-carnitine [endoplasmic reticulum] <=> 13,16,19-docosatrienoylcarnitine [endoplasmic reticulum] + L-carnitine [cytosol] | several | - | SLC22A5 | -
HMR_2874 | 13,16,19-docosatrienoyl-CoA + L-carnitine <=> 13,16,19-docosatrienoylcarnitine + CoA | endoplasmic reticulum | 2.3.1.7 | CRAT | -
HMR_2875 | 10,13,16,19-docosatetraenoylcarnitine [cytosol] + L-carnitine [endoplasmic reticulum] <=> 10,13,16,19-docosatetraenoylcarnitine [endoplasmic reticulum] + L-carnitine [cytosol] | several | - | SLC22A5 | -
HMR_2876 | 10,13,16,19-docosatetraenoyl-CoA + L-carnitine <=> 10,13,16,19-docosatetraenoylcarnitine + CoA | endoplasmic reticulum | 2.3.1.7 | CRAT | -
HMR_2878 | 12,15,18,21-tetracosatetraenoylcarnitine [cytosol] + L-carnitine [endoplasmic reticulum] <=> 12,15,18,21-tetracosatetraenoylcarnitine [endoplasmic reticulum] + L-carnitine [cytosol] | several | - | SLC22A5 | -
HMR_2879 | 12,15,18,21-tetracosatetraenoyl-CoA + L-carnitine <=> 12,15,18,21-tetracosatetraenoylcarnitine + CoA | endoplasmic reticulum | 2.3.1.7 | CRAT | -
HMR_2880 | L-carnitine [cytosol] + linoleic-carnitine [endoplasmic reticulum] <=> L-carnitine [endoplasmic reticulum] + linoleic-carnitine [cytosol] | several | - | SLC22A5 | -
HMR_2882 | CoA + linoleic-carnitine <=> L-carnitine + linoleoyl-CoA | endoplasmic reticulum | 2.3.1.7 | CRAT | -
HMR_2884: HMR 2884 | gamma-linolenoylcarnitine [endoplasmic reticulum] + L-carnitine [cytosol] <=> gamma-linolenoylcarnitine [cytosol] + L-carnitine [endoplasmic reticulum] | several | - | SLC22A5 | -
HMR_2886: Carnitine O-Acetyltransferase | CoA + gamma-linolenoylcarnitine <=> gamma-linolenoyl-CoA + L-carnitine | endoplasmic reticulum | 2.3.1.7 | CRAT | -
HMR_2888: HMR 2888 | eicosatrienoylcarnitine [endoplasmic reticulum] + L-carnitine [cytosol] <=> eicosatrienoylcarnitine [cytosol] + L-carnitine [endoplasmic reticulum] | several | - | SLC22A5 | -
HMR_2890: Carnitine O-Acetyltransferase | CoA + eicosatrienoylcarnitine <=> dihomo-gamma-linolenoyl-CoA + L-carnitine | endoplasmic reticulum | 2.3.1.7 | CRAT | -
HMR_2892 | arachidonyl-carnitine [endoplasmic reticulum] + L-carnitine [cytosol] <=> arachidonyl-carnitine [cytosol] + L-carnitine [endoplasmic reticulum] | several | - | SLC22A5 | -
HMR_2894 | arachidonyl-carnitine + CoA <=> arachidonyl-CoA + L-carnitine | endoplasmic reticulum | 2.3.1.7 | CRAT | -
HMR_2896 | L-carnitine [cytosol] + ocosatetraenoylcarnitine [endoplasmic reticulum] <=> L-carnitine [endoplasmic reticulum] + ocosatetraenoylcarnitine [cytosol] | several | - | SLC22A5 | -
HMR_2897 | (7Z,10Z,13Z,16Z)-docosatetraenoyl-CoA + L-carnitine <=> CoA + ocosatetraenoylcarnitine | endoplasmic reticulum | 2.3.1.7 | CRAT | -
HMR_2898 | (4Z,7Z,10Z,13Z,16Z)-docosapentaenoylcarnitine [cytosol] + L-carnitine [endoplasmic reticulum] <=> (4Z,7Z,10Z,13Z,16Z)-docosapentaenoylcarnitine [endoplasmic reticulum] + L-carnitine [cytosol] | several | - | SLC22A5 | -
HMR_2899 | (4Z,7Z,10Z,13Z,16Z)-docosapentaenoyl-CoA + L-carnitine <=> (4Z,7Z,10Z,13Z,16Z)-docosapentaenoylcarnitine + CoA | endoplasmic reticulum | 2.3.1.7 | CRAT | -
HMR_2900 | eicosadienoylcarnitine [endoplasmic reticulum] + L-carnitine [cytosol] <=> eicosadienoylcarnitine [cytosol] + L-carnitine [endoplasmic reticulum] | several | - | SLC22A5 | -
HMR_2901 | (11Z,14Z)-eicosadienoyl-CoA + L-carnitine <=> CoA + eicosadienoylcarnitine | endoplasmic reticulum | 2.3.1.7 | CRAT | -
HMR_2902 | (13Z,16Z)-docosadienoylcarnitine [cytosol] + L-carnitine [endoplasmic reticulum] <=> (13Z,16Z)-docosadienoylcarnitine [endoplasmic reticulum] + L-carnitine [cytosol] | several | - | SLC22A5 | -
HMR_2903 | (13Z,16Z)-docosadienoyl-CoA + L-carnitine <=> (13Z,16Z)-docosadienoylcarnitine + CoA + H+ | endoplasmic reticulum | 2.3.1.7 | CRAT | -
HMR_2904 | 10,13,16-docosatrienoylcarnitine [cytosol] + L-carnitine [endoplasmic reticulum] <=> 10,13,16-docosatrienoylcarnitine [endoplasmic reticulum] + L-carnitine [cytosol] | several | - | SLC22A5 | -
HMR_2905 | 10,13,16-docosatrienoyl-CoA + L-carnitine <=> 10,13,16-docosatrienoylcarnitine + CoA | endoplasmic reticulum | 2.3.1.7 | CRAT | -
HMR_2906 | CoA + tricosanoylcarnitine <=> L-carnitine + tricosanoyl-CoA | cytosol | 2.3.1.21 | CPT1A or CPT1B | -
HMR_2907 | L-carnitine [cytosol] + tricosanoylcarnitine [endoplasmic reticulum] <=> L-carnitine [endoplasmic reticulum] + tricosanoylcarnitine [cytosol] | several | - | SLC22A5 | -
HMR_2908 | CoA + tricosanoylcarnitine <=> L-carnitine + tricosanoyl-CoA | endoplasmic reticulum | 2.3.1.7 | CRAT | -
HMR_2910 | L-carnitine [cytosol] + tetracosanoylcarnitine [endoplasmic reticulum] <=> L-carnitine [endoplasmic reticulum] + tetracosanoylcarnitine [cytosol] | several | - | SLC22A5 | -
HMR_2911 | CoA + tetracosanoylcarnitine <=> L-carnitine + tetracosanoyl-CoA | endoplasmic reticulum | 2.3.1.7 | CRAT | -
HMR_2913 | (15Z)-tetracosenoylcarnitine [cytosol] + L-carnitine [endoplasmic reticulum] <=> (15Z)-tetracosenoylcarnitine [endoplasmic reticulum] + L-carnitine [cytosol] | several | - | SLC22A5 | -
HMR_2914 | (15Z)-tetracosenoyl-CoA + L-carnitine <=> (15Z)-tetracosenoylcarnitine + CoA | endoplasmic reticulum | 2.3.1.7 | CRAT | -
HMR_2909 | CoA + tetracosanoylcarnitine <=> L-carnitine + tetracosanoyl-CoA | cytosol | 2.3.1.21 | CPT1A or CPT1B | -
HMR_2912 | (15Z)-tetracosenoyl-CoA + L-carnitine <=> (15Z)-tetracosenoylcarnitine + CoA | cytosol | 2.3.1.21 | CPT1A or CPT1B | -
HMR_2915 | CoA + hexacosanoylcarnitine <=> hexacosanoyl-CoA + L-carnitine | cytosol | 2.3.1.21 | CPT1A or CPT1B | -
HMR_2916 | hexacosanoylcarnitine [endoplasmic reticulum] + L-carnitine [cytosol] <=> hexacosanoylcarnitine [cytosol] + L-carnitine [endoplasmic reticulum] | several | - | SLC22A5 | -
HMR_2917 | CoA + hexacosanoylcarnitine <=> hexacosanoyl-CoA + L-carnitine | endoplasmic reticulum | 2.3.1.7 | CRAT | -
HMR_2919 | hexacosenoylcarnitine [endoplasmic reticulum] + L-carnitine [cytosol] <=> hexacosenoylcarnitine [cytosol] + L-carnitine [endoplasmic reticulum] | several | - | SLC22A5 | -
HMR_2918 | CoA + hexacosenoylcarnitine <=> hexacosenoyl-CoA + L-carnitine | cytosol | 2.3.1.21 | CPT1A or CPT1B | -
HMR_2921 | (9Z,12Z,15Z,18Z,21Z)-tetracosapentaenoyl-CoA + L-carnitine <=> (9Z,12Z,15Z,18Z,21Z)-tetracosapentaenoylcarnitine + CoA | cytosol | 2.3.1.21 | CPT1A or CPT1B | -
HMR_2922 | (9Z,12Z,15Z,18Z,21Z)-tetracosapentaenoylcarnitine [cytosol] + L-carnitine [endoplasmic reticulum] <=> (9Z,12Z,15Z,18Z,21Z)-tetracosapentaenoylcarnitine [endoplasmic reticulum] + L-carnitine [cytosol] | several | - | SLC22A5 | -
HMR_2923 | (9Z,12Z,15Z,18Z,21Z)-tetracosapentaenoyl-CoA + L-carnitine <=> (9Z,12Z,15Z,18Z,21Z)-tetracosapentaenoylcarnitine + CoA | endoplasmic reticulum | 2.3.1.7 | CRAT | -
HMR_2924 | (9Z,12Z,15Z,18Z)-tetracosatetraenoyl-CoA + L-carnitine <=> (9Z,12Z,15Z,18Z)-tetracosatetraenoylcarnitine + CoA | cytosol | 2.3.1.21 | CPT1A or CPT1B | -
HMR_2925 | (9Z,12Z,15Z,18Z)-tetracosatetraenoylcarnitine [cytosol] + L-carnitine [endoplasmic reticulum] <=> (9Z,12Z,15Z,18Z)-tetracosatetraenoylcarnitine [endoplasmic reticulum] + L-carnitine [cytosol] | several | - | SLC22A5 | -
HMR_2926 | (9Z,12Z,15Z,18Z)-tetracosatetraenoyl-CoA + L-carnitine <=> (9Z,12Z,15Z,18Z)-tetracosatetraenoylcarnitine + CoA | endoplasmic reticulum | 2.3.1.7 | CRAT | -
HMR_2927 | (6Z,9Z,12Z,15Z,18Z)-tetracosapentaenoyl-CoA + L-carnitine <=> (6Z,9Z,12Z,15Z,18Z)-tetracosapentaenoylcarnitine + CoA | cytosol | 2.3.1.21 | CPT1A or CPT1B | -
HMR_2928 | (6Z,9Z,12Z,15Z,18Z)-tetracosapentaenoylcarnitine [cytosol] + L-carnitine [endoplasmic reticulum] <=> (6Z,9Z,12Z,15Z,18Z)-tetracosapentaenoylcarnitine [endoplasmic reticulum] + L-carnitine [cytosol] | several | - | SLC22A5 | -
HMR_2929 | (6Z,9Z,12Z,15Z,18Z)-tetracosapentaenoyl-CoA + L-carnitine <=> (6Z,9Z,12Z,15Z,18Z)-tetracosapentaenoylcarnitine + CoA | endoplasmic reticulum | 2.3.1.7 | CRAT | -
HMR_2930 | (6Z,9Z,12Z,15Z,18Z,21Z)-tetracosahexaenoyl-CoA + L-carnitine <=> (6Z,9Z,12Z,15Z,18Z,21Z)-tetracosahexaenoylcarnitine + CoA | cytosol | 2.3.1.21 | CPT1A or CPT1B | -
HMR_2931 | (6Z,9Z,12Z,15Z,18Z,21Z)-tetracosahexaenoylcarnitine [cytosol] + L-carnitine [endoplasmic reticulum] <=> (6Z,9Z,12Z,15Z,18Z,21Z)-tetracosahexaenoylcarnitine [endoplasmic reticulum] + L-carnitine [cytosol] | several | - | SLC22A5 | -
HMR_2932 | (6Z,9Z,12Z,15Z,18Z,21Z)-tetracosahexaenoyl-CoA + L-carnitine <=> (6Z,9Z,12Z,15Z,18Z,21Z)-tetracosahexaenoylcarnitine + CoA | endoplasmic reticulum | 2.3.1.7 | CRAT | -
HMR_2920 | CoA + hexacosenoylcarnitine <=> hexacosenoyl-CoA + L-carnitine | endoplasmic reticulum | 2.3.1.7 | CRAT | -

Genes: SLC22A5, CRAT, SLC25A20, SLC25A29, CPT1A, CPT1B